AGORA2 Staphylococcus aureus subsp aureus WW2703 97: NAD metabolism
Organism: Staphylococcus aureus subsp aureus WW2703 97
10 reactions and 8 genes.

reaction | equation | compartment | EC | gene rule | PMID
NADK: NAD Kinase | ATP + Nicotinamide adenine dinucleotide → ADP + proton + Nicotinamide adenine dinucleotide phosphate | cytosol | 2.7.1.23 | SAYG_RS10635 | -
NADK2: NAD kinase (dTTP) | dTTP + Nicotinamide adenine dinucleotide → dTDP + proton + Nicotinamide adenine dinucleotide phosphate | cytosol | 2.7.1.23 | SAYG_RS10635 | -
PNP: Purine-Nucleoside Phosphorylase | hydrogenphosphate + N-Ribosylnicotinamide ⇌ proton + Nicotinamide + alpha-D-Ribose 1-phosphate | cytosol | 2.4.2.-, 2.4.2.1 | SAYG_RS06680 or SAYG_RS16260 | -
NNAM: nicotinamidase | Water + Nicotinamide → Nicotinate + Ammonium | cytosol | 3.5.1.19 | SAYG_RS15235 | -
NAPRT: NAPRTase | proton + Nicotinate + 5-Phospho-alpha-D-ribose 1-diphosphate → Nicotinate D-ribonucleotide + Diphosphate | cytosol | 2.4.2.11 | SAYG_RS15210 | -
NNATr: Nicotinate-Nucleotide Adenylyltransferase | ATP + proton + Nicotinate D-ribonucleotide → Deamino-NAD+ + Diphosphate | cytosol | 2.7.7.1, 2.7.7.18 | 585161.3.1313.peg | -
NADS1: NAD synthase (nh3) | ATP + Deamino-NAD+ + Ammonium → AMP + proton + Nicotinamide adenine dinucleotide + Diphosphate | cytosol | 6.3.1.5, 6.3.5.1 | 585161.3.1756.peg | -
NNDMBRT: Nicotinate-nucleotide dimethylbenzimidazole phosphoribosyltransferase | 5,6-Dimethylbenzimidazole + Nicotinate D-ribonucleotide → N1-(5-Phospho-alpha-D-ribosyl)-5,6-dimethylbenzimidazole + proton + Nicotinate | cytosol | 2.4.2.21 | - | -
NP1_r: nucleotide phosphatase | proton + Nicotinate + alpha-D-Ribose 1-phosphate ⇌ Nicotinate D-ribonucleoside + hydrogenphosphate | cytosol | 2.4.2.1 | SAYG_RS06680 or SAYG_RS16260 | -
NT5C: Nicotinate D-Ribonucleotide Phosphohydrolase | Water + Nicotinate D-ribonucleotide → Nicotinate D-ribonucleoside + hydrogenphosphate | cytosol | 3.1.3.-, 3.1.3.5 | SAYG_RS19165 | -

Genes: SAYG_RS10635, 585161.3.1756.peg, SAYG_RS15210, SAYG_RS15235, 585161.3.1313.peg, SAYG_RS06680, SAYG_RS16260, SAYG_RS19165